119856.8 (emmamglass/Bacterial_Pathogens_GENRE_Database), a genome-scale metabolic model of Francisella tularensis subsp. tularensis: subsystems with one or two reactions
The model file names no subsystems; reactions are grouped by the subsystem or pathway that their identifiers have in BiGG, VMH, KEGG or MetaCyc, so a group may be only a fragment of its pathway.
Gene identifiers with a prefix, such as fty:CH70_610, appear to be sequence matches in KEGG and can belong to other species.

Biosynthesis of ansamycins
- ribose-5-phosphate + Aminofructose 6-phosphate <=> Iminoerythrose 4-phosphate + Sedoheptulose7-phosphate in the cytosol. 1-deoxy-1-imino-D-erythrose 4-phosphate synthase (EC 2.2.1.1), encoded by fty:CH70_610.

Carbon fixation in photosynthetic organisms
- D-fructose-6-phosphate + Glyceraldehyde3-phosphate <=> D-Erythrose4-phosphate + D-Xylulose5-phosphate in the cytosol. Transketolase, Putative (EC 2.2.1.1), encoded by fty:CH70_610.
- Glycerone-phosphate + D-Erythrose4-phosphate <=> Sedoheptulose 1,7-bisphosphate in the cytosol. Sedoheptulose 1,7-Bisphosphate D-Glyceraldehyde-3-Phosphate-Lyase (EC 4.1.2.-, 4.1.2.13), encoded by ftn:FTN_1329.

Biosynthesis of unsaturated fatty acids
- 3-Oxostearoyl-CoA + NADPH + H+ <=> 3-Hydroxystearoyl-CoA + NADP in the cytosol. rxn07573 (EC 1.1.1.-), encoded by baco:OXB_1758 or spsc:E2P86_05935 or abi:Aboo_0217 or ftr:NE061598_06615 or sfq:C7J90_08200 or ftd:AS84_1703 or ftn:FTN_1339 or lpak:GDS87_19780 or fll:EI427_03530.

pyruvate fermentation to acetate and lactate I
- NAD + CoA + Pyruvate <=> NADH + CO2 + Acetyl-CoA in the cytosol. Pyruvate Dehydrogenase (EC 1.2.1.-, 1.2.1.M10, 1.2.4.1), encoded by ftd:AS84_1013 or ftd:AS84_1011 or ftd:AS84_1012 or strs:SSAL8618_03795.

superpathway of cytosolic glycolysis (plants), pyruvate dehydrogenase and TCA cycle
- 2-Oxoglutarate + NAD + CoA <=> Succinyl-CoA + NADH + CO2 in the cytosol. 2-Oxoglutarate dehydrogenase complex (EC 1.2.1.M9, 1.2.4.2, 1.8.1.4), encoded by ftd:AS84_1013 or ftd:AS84_856 or ftd:AS84_855 or strs:SSAL8618_03795.

Arachidonic acid metabolism
- 15(S)-HPETE + 2 GSH => Oxidized glutathione + 15(S)-HETE + H2O in the cytosol. Glutathione: 15-HPETE oxidoreductase (EC 1.11.1.9), encoded by ftl:FTL_1383 or pub:SAR11_1004.
- 5(S)-HPETE + 2 GSH => 5-HETE + H2O + Oxidized glutathione in the cytosol. Glutathione: 5-HPETE oxidoreductase (EC 1.11.1.9), encoded by ftl:FTL_1383 or pub:SAR11_1004.

Naphthalene degradation
- (2-Naphthyl)methanol + NAD <=> 2-Naphthaldehyde + NADH + H+ in the cytosol. Alcohol:Nad+ Oxidoreductase (EC 1.1.1.1), encoded by ftd:AS84_291 or efa:EF0111.
- 1-Naphthalenemethanol + NAD <=> 1-Naphthaldehyde + NADH + H+ in the cytosol. 1-Hydroxymethylnaphthalene:Nad+ Oxidoreductase (EC 1.1.1.1), encoded by ftd:AS84_291 or efa:EF0111.

Retinol metabolism
- Retinol + NAD <=> Retinal + NADH + H+ in the cytosol. Retinol Dehydrogenase (EC 1.1.1.1, 1.1.1.105), encoded by ftd:AS84_291 or efa:EF0111.
- beta-Carotene + O2 => 2 Retinal in the cytosol. Beta-Carotene 15,15'-Monooxygenase (EC 1.13.11.63, 1.14.99.36), encoded by fpt:BZ13_1936.

Glycosphingolipid biosynthesis - ganglio series
- GM2 + H2O <=> N-Acetyl-beta-D-galactosamine + GM3 in the cytosol. N-Acetyl-D-galactosaminyl-(N-acetylneuraminyl)-D-galactosyl-D- glucosylceramide N-acetylhexosaminohydrolase (EC 3.2.1.52), encoded by ark:D6B99_12610.

Insect hormone biosynthesis
- Farnesal <=> Farnesoic acid in the cytosol. rxn11532, encoded by ftd:AS84_1566.

Synthesis and degradation of ketone bodies
- (R)-3-Hydroxybutanoate + NAD <=> Acetoacetate + NADH + H+ in the cytosol. 3-Hydroxybutanoate:Nad+ Oxidoreductase, Glyoxysome (EC 1.1.1.30), encoded by ftd:AS84_1733.
- H+ + Acetoacetate => Acetone + CO2 in the cytosol. Acetoacetate Carboxy-Lyase (Acetone-Forming) (EC 4.1.1.4), encoded by ftd:AS84_221 or ftd:AS84_1732.

molybdenum cofactor biosynthesis
- Molybdopterin + ATP <=> 5'-O-{[({[(5aR,8R,9aR)-2-amino-4-oxo-6-sulfanyl-7-sulfido-3,5,5a,8,9a,10-hexahydro-4H-pyrano[3,2-g]pteridin-8-yl]methoxy}phosphinato)oxy]phosphinato}adenosine + PPi in the cytosol. ATP:molybdopterin adenylyltransferase (EC 2.7.7.75), encoded by bbay:A4V04_07180.
- Molybdate + 5'-O-{[({[(5aR,8R,9aR)-2-amino-4-oxo-6-sulfanyl-7-sulfido-3,5,5a,8,9a,10-hexahydro-4H-pyrano[3,2-g]pteridin-8-yl]methoxy}phosphinato)oxy]phosphinato}adenosine + H+ <=> Mo-molybdopterin + H2O + AMP in the cytosol. Adenylyl-Molybdopterin:Molybdate Molybdate Transferase (Amp-Forming) (EC 2.10.1.1), encoded by aai:AARI_04680 or lxl:KDY119_02433 or iva:Isova_2221.

D-Alanine metabolism
- L-Alanine <=> D-Alanine in the cytosol. ALAR (EC 5.1.1.1), encoded by ftd:AS84_1796 or ftd:AS84_388.
- 2 D-Alanine + ATP => Ala-Ala + ADP + Phosphate + H+ in the cytosol. ALAALAr (EC 6.3.2.4), encoded by fpsz:AMR72_04580 or ftn:FTN_0161.

cyanate degradation
- H+ + H2CO3 <=> H2O + CO2 in the cytosol. Carbonic acid hydro-lyase (EC 4.2.1.1), encoded by ftd:AS84_1434 or agu:AS4_30450 or alg:AQULUS_11450.

Styrene degradation
- Acrylamide + H2O => Acrylate + NH3 in the cytosol. Acrylamidase (EC 3.5.1.4), encoded by vei:Veis_0353 or lagg:B0E33_10030.

Caprolactam degradation
- N-Cyclohexylformamide + H+ <=> Cyclohexyl isocyanide + H2O in the cytosol. N-cyclohexylformamide hydro-lyase (EC 4.2.1.103), encoded by gur:Gura_3530.
- 2-Oxepanone + H2O => 6-Hydroxyhexanoate + H+ in the cytosol. epsilon-Caprolactone lactonohydrolase (EC 3.1.1.-, 3.1.1.17), encoded by gmr:GmarT_39380 or kphy:AOZ06_24390.

Phenylpropanoid biosynthesis
- 5-Hydroxyferuloyl-CoA + S-Adenosyl-L-methionine <=> Sinapoyl-CoA + S-Adenosyl-homocysteine + H+ in the cytosol. S-Adenosyl-L-Methionine:Caffeoyl-Coa 3-O-Methyltransferase (EC 2.1.1.104), encoded by frt:F7308_1931 or ftd:AS84_1460 or ftx:AW25_240.

superpathway of (Kdo)2-lipid A biosynthesis
- D-Ribulose5-phosphate <=> D-Arabinose5-phosphate in the cytosol. D-Arabinose-5-Phosphate Aldose-Ketose-Isomerase (EC 5.3.1.13), encoded by fty:CH70_703.

beta-alanine biosynthesis II
- ATP + CoA + Propionate => Propionyl-CoA + PPi + AMP + H+ in the cytosol. Propionate--Coa Ligase (EC 6.2.1.1, 6.2.1.17), encoded by ftn:FTN_0730 or tts:Ththe16_1264.

dTDP-3-acetamido-alpha-D-fucose biosynthesis
- dTDP-3-amino-3,6-dideoxy-alpha-D-galactopyranose + 2-Oxoglutarate <=> TDP-3-keto-6-deoxy--alphaD-galactose + L-Glutamate in the cytosol. Dtdp-3-Amino-3,6-Dideoxy-Alpha-D-Galactopyranose:2-Oxoglutarate Aminotransferase (EC 2.6.1.90), encoded by ag:AAS55722.
- dTDP-4-oxo-6-deoxy-D-glucose <=> TDP-3-keto-6-deoxy--alphaD-galactose in the cytosol. Dtdp-4-Dehydro-6-Deoxy-Alpha-D-Glucopyranose:Dtdp-3-Dehydro-6-Deoxy-Alpha-D-Galactopyranose Isomerase (EC 5.3.2.3), encoded by ag:AAS55720.

Zeatin biosynthesis
- N6-Dimethylallyladenine + H2O + A <=> 3-Methylbut-2-enal + Adenine + AH2 in the cytosol. N6-dimethylallyladenine:(acceptor) oxidoreductase (EC 1.5.99.12), encoded by amr:AM1_0780.
- tRNA + DMAPP <=> tRNA containing 6-isopentenyladenosine + PPi in the cytosol. delta2-isopentenyl-diphosphate:tRNA isopentenyltransferase (EC 2.5.1.75), encoded by ftd:AS84_1470.

Kdo transfer to lipid IVA III (Chlamydia)
- CMP-KDO + kdo2-lipid iva <=> Kdo3-lipid IVA + CMP + H+ in the cytosol. Cmp-3-Deoxy-D-Manno-Oct-2-Ulosonate:(Kdo)2-Lipid Iva 3-Deoxy-D-Manno-Oct-2-Ulosonate Transferase [(2->8) Glycosidic Bond-Forming] (EC 2.4.99.14), encoded by ftu:FTT_1561.

Carotenoid biosynthesis
- 15-cis-Phytoene + A <=> Phytofluene + AH2 in the cytosol. 15-cis-phytoene:acceptor oxidoreductase (EC 1.3.99.28, 1.3.99.29, 1.3.99.30), encoded by falb:HYN59_11345.
- Neurosporene + O2 + AH2 <=> Lycopene + 2 H2O + A in the cytosol. Neurosporene, hydrogen-donor:oxygen oxidoreductase (EC 1.3.5.6, 1.3.99.26, 1.3.99.30), encoded by falb:HYN59_11345.

Fluorobenzoate degradation
- 5-Fluoromuconolactone + H2O <=> F- + 2 H+ + Maleylacetate in the cytosol. 5-fluoromuconolactone lactonohydrolase (EC 3.1.1.45), encoded by xba:C7S18_18470 or srub:C2R22_03425.
- 4-Fluoromuconolactone + H2O <=> 2 H+ + F- + Maleylacetate in the cytosol. 4-fluoromuconolactone lactonohydrolase (EC 3.1.1.45), encoded by xba:C7S18_18470 or srub:C2R22_03425.

Toluene degradation
- 2-Chloro-5-methyl-cis-dienelactone + H2O <=> 2-Chloro-5-methylmaleylacetate + H+ in the cytosol. Dienelactone Hydrolase (EC 3.1.1.45), encoded by xba:C7S18_18470 or srub:C2R22_03425.
- 3-Chloro-2-methylmaleylacetate + H+ => 3-Chloro-2-methyldienelactone + H2O in the cytosol. Dienelactone Hydrolase (EC 3.1.1.45), encoded by xba:C7S18_18470 or srub:C2R22_03425.

C5-Branched dibasic acid metabolism
- Itaconate + ATP + CoA <=> Itaconyl-CoA + ADP + Phosphate in the cytosol. Itaconate--CoA ligase (ADP-forming) (EC 6.2.1.5), encoded by fto:X557_08010 or ftu:FTT_0503c.

Sulfur metabolism
- HCN + H2S2O3 <=> Thiocyanate + Sulfite + H+ in the cytosol. thiosulfate:cyanide sulfurtranserase (EC 2.8.1.1), encoded by fty:CH70_6.

Butirosin and neomycin biosynthesis
- FMNH2 + NAD <=> NADH + FMN + H+ in the cytosol. FMNH2:NAD+ oxidoreductase (EC 1.5.1.-, 1.5.1.29, 1.5.1.39), encoded by lcr:LCRIS_01859.

Geraniol degradation
- 5-Methyl-3-oxo-4-hexenoyl-CoA + CoA <=> Dimethylacryloyl-CoA + Acetyl-CoA in the cytosol. 3-methylcrotonyl-CoA:acetyl-CoA C-acyltransferase (EC 2.3.1.-, 2.3.1.16), encoded by ftd:AS84_1066.
- 7-Methyl-3-oxo-6-octenoyl-CoA + CoA <=> 5-Methylhex-4-enoyl-CoA + Acetyl-CoA in the cytosol. 7-methyl-3-oxo-6-octenoyl-CoA:acetyl-CoA C-acyltransferase (EC 2.3.1.-, 2.3.1.16), encoded by ftd:AS84_1066.

Ethylbenzene degradation
- Benzoyl acetyl-CoA + CoA <=> Benzoyl-CoA + Acetyl-CoA in the cytosol. R05506 (EC 2.3.1.-, 2.3.1.16), encoded by ftd:AS84_1066.

unsaturated, even numbered fatty acid beta-oxidation
- 3-Hydroxybutanoyl-CoA <=> H2O + Crotonyl-CoA in the cytosol. Atech2 (EC 4.2.1.119, 4.2.1.17, 4.2.1.55), encoded by dex:HWD60_13890.

sulfide oxidation III (persulfide dioxygenase)
- S-Sulfanylglutathione + H2O + O2 => GSH + H+ + Sulfite in the cytosol. S-sulfanylglutathione:oxygen oxidoreductase (EC 1.13.11.18), encoded by fto:X557_03390.

Steroid hormone biosynthesis
- Estrone 3-sulfate + H2O => Estrone + Sulfate + H+ in the cytosol. Estrone 3-sulfate sulfohydrolase (EC 3.1.6.1, 3.1.6.2), encoded by vir:X953_15095.

Cyanoamino acid metabolism
- L-3-Cyanoalanine + L-Glutamate <=> gamma-Glutamyl-beta-cyanoalanine + H2O in the cytosol. (5-Glutamyl)-peptide:amino-acid 5-glutamyltransferase (EC 2.3.2.2), encoded by fty:CH70_773 or ftr:NE061598_06840.

ethylene biosynthesis II (microbes)
- O2 + 2-Oxoglutarate + 2 H+ => H2O + 3 CO2 + Ethylene in the cytosol. 2-Oxoglutarate:Oxygen Oxidoreductase (Decarboxylating, Ethylene-Forming) (EC 1.13.12.19), no gene assigned.

lovastatin biosynthesis
- 11 NADPH + S-Adenosyl-L-methionine + Acetyl-CoA + 18 H+ + 8 Malonyl-CoA => Dihydromonacolin L + 6 H2O + 11 NADP + 9 CoA + 8 CO2 + S-Adenosyl-homocysteine in the cytosol. Acyl-Coa:Malonyl-Coa C-Acyltransferase (Decarboxylating, Oxoacyl- And Enoyl-Reducing, Thioester-Hydrolysing) (EC 2.3.1.161), no gene assigned.

yersiniabactin biosynthesis
- (salicyl)adenylate + NADPH + 3 S-Adenosyl-L-methionine + 8 H+ + Malonyl-CoA + 3 L-Cysteine => Yersiniabactin + 8 H2O + NADP + CoA + AMP + 3 S-Adenosyl-homocysteine in the cytosol. yersiniabactin synthase, no gene assigned.
- 6 NADPH + 3 S-Adenosyl-L-methionine + 3 H+ + Malonyl-CoA + 3 L-Cysteine + (salicyl)adenylate <=> 8 H2O + 6 NADP + CoA + AMP + Yersiniabactin in the cytosol. rxn44229_c, no gene assigned.

holomycin biosynthesis
- ATP + L-Cysteine + ACP <=> PPi + AMP in the cytosol. rxn45219_c, no gene assigned.

superpathway of coenzyme A biosynthesis III (mammals)
- ADP + H+ => ATP + PAN in the cytosol. type III pantothenate kinase (EC 2.7.1.33), no gene assigned.

oleate biosynthesis III (cyanobacteria)
- Glycerol-3-phosphate + Stearoyl-[acyl-carrier protein] <=> 1-octadecanoyl-sn-glycerol 3-phosphate + ACP in the cytosol. glycerol-3-phosphate acyltransferase (C18:0), no gene assigned.

ethylene biosynthesis III (microbes)
- Hydrogen oxide + 4-methylthio 2-oxobutyrate <=> 2 CO2 + MTTL + Ethylene in the cytosol. RXN-12539, no gene assigned.

superpathway of L-arginine, putrescine, and 4-aminobutanoate degradation
- ATP + L-Glutamate + Putrescine => ADP + Phosphate + H+ in the cytosol. rxn41010_c (EC 6.3.1.11), no gene assigned.

L-methionine biosynthesis IV (archaea)
- 3 H+ + H2S + L-Aspartate4-semialdehyde + 2 Reduced-ferredoxins <=> H2O + Homocysteine + 2 Oxidized-ferredoxins in the cytosol. rxn41427_c (EC 2.8.1.m), no gene assigned.

L-threonine degradation V
- L-Threonine => NH3 + 2-Oxobutyrate in the cytosol. L-Threonine Deaminase (EC 4.3.1.19), no gene assigned.

1,3-propanediol biosynthesis (engineered)
- D-Glucose [extracellular] + H+ [extracellular] <=> D-Glucose [cytosol] + H+ [cytosol]. D-glucose transport in via proton symport, no gene assigned.

nitrogen fixation I (ferredoxin)
- 16 H2O + 16 ATP + N2 + 8 Reduced-ferredoxins <=> 16 ADP + 16 Phosphate + 2 NH3 + 6 H+ + H2 + 8 Oxidized-ferredoxins in the cytosol. NITROGENASE-RXN (EC 1.18.6.1), no gene assigned.